# Thiamine metabolism - Alteromonas macleodii Black Sea 11
KEGG pathway amk00730
Organism: Alteromonas macleodii Black Sea 11 (Prokaryotes > Bacteria > other Gammaproteobacteria > Alteromonas)
Genes are placed on KEGG's reference pathway by orthology. The organism may not use every step.
Class: Metabolism > Metabolism of cofactors and vitamins

[Thiamine biosynthesis, prokaryotes, AIR (+ DXP/tyrosine) => TMP/TPP (module M00127, partly present)]
Step 1: Sulfur-carrier protein => Adenylyl-[sulfur-carrier protein]. Sulfur-carrier protein + ATP <=> Adenylyl-[sulfur-carrier protein] + Diphosphate (R07459, EC 2.7.7.73). Catalysed by sulfur carrier protein ThiS adenylyltransferase: AMBLS11_00485.
Step 2: Adenylyl-[sulfur-carrier protein] => Thiocarboxy-[sulfur-carrier protein]. Reaction R07461. No gene is listed for this step.
Step 3: New starting compound: L-Tyrosine => Iminoglycine. L-Tyrosine + S-Adenosyl-L-methionine + Reduced acceptor <=> Iminoglycine + 4-Cresol + 5'-Deoxyadenosine + L-Methionine + Acceptor (R10246, EC 4.1.99.19). Catalysed by 2-iminoacetate synthase: thiH (AMBLS11_00470).
Step 4: 1-Deoxy-D-xylulose 5-phosphate + Iminoglycine + Thiocarboxy-[sulfur-carrier protein] => 2-[(2R,5Z)-2-Carboxy-4-methylthiazol-5(2H)-ylidene]ethyl phosphate. 1-Deoxy-D-xylulose 5-phosphate + Iminoglycine + Thiocarboxy-[sulfur-carrier protein] <=> 2-[(2R,5Z)-2-Carboxy-4-methylthiazol-5(2H)-ylidene]ethyl phosphate + Sulfur-carrier protein + 2 H2O (R10247, EC 2.8.1.10). Catalysed by thiazole synthase: thiG (AMBLS11_00475).
Step 5: 2-[(2R,5Z)-2-Carboxy-4-methylthiazol-5(2H)-ylidene]ethyl phosphate => 2-(2-Carboxy-4-methylthiazol-5-yl)ethyl phosphate. Reaction R09977. No gene is listed for this step.
Step 6: New starting compound: Aminoimidazole ribotide => 4-Amino-2-methyl-5-(phosphooxymethyl)pyrimidine. Aminoimidazole ribotide + S-Adenosyl-L-methionine <=> 4-Amino-2-methyl-5-(phosphooxymethyl)pyrimidine + 5'-Deoxyadenosine + L-Methionine + Formate + CO (R03472, EC 4.1.99.17). Catalysed by phosphomethylpyrimidine synthase: AMBLS11_00495.
Step 7: 4-Amino-2-methyl-5-(phosphooxymethyl)pyrimidine => 4-Amino-5-hydroxymethyl-2-methylpyrimidine diphosphate. ATP + 4-Amino-2-methyl-5-(phosphooxymethyl)pyrimidine <=> ADP + 4-Amino-5-hydroxymethyl-2-methylpyrimidine diphosphate (R04509, EC 2.7.4.7). Catalysed by hydroxymethylpyrimidine kinase / phosphomethylpyrimidine kinase / thiamine-phosphate diphosphorylase: AMBLS11_00490.
Step 8: 4-Amino-5-hydroxymethyl-2-methylpyrimidine diphosphate + 2-(2-Carboxy-4-methylthiazol-5-yl)ethyl phosphate => Thiamin monophosphate. 4-Amino-5-hydroxymethyl-2-methylpyrimidine diphosphate + 2-(2-Carboxy-4-methylthiazol-5-yl)ethyl phosphate <=> Thiamin monophosphate + Diphosphate + CO2 (R10712, EC 2.5.1.3). Catalysed by hydroxymethylpyrimidine kinase / phosphomethylpyrimidine kinase / thiamine-phosphate diphosphorylase: AMBLS11_00490.
Step 9: Thiamin monophosphate => Thiamin diphosphate. ATP + Thiamin monophosphate <=> ADP + Thiamin diphosphate (R00617, EC 2.7.4.16). Catalysed by thiamine-monophosphate kinase: AMBLS11_12170.

[Thiamine salvage pathway, HMP/HET => TMP (module M00899, partly present)]
Step 1: 5-(2-Hydroxyethyl)-4-methylthiazole => 4-Methyl-5-(2-phosphooxyethyl)thiazole. Reaction R04448. No gene is listed for this step.
Step 2: New starting compound: 4-Amino-5-hydroxymethyl-2-methylpyrimidine => 4-Amino-2-methyl-5-(phosphooxymethyl)pyrimidine. ATP + 4-Amino-5-hydroxymethyl-2-methylpyrimidine <=> ADP + 4-Amino-2-methyl-5-(phosphooxymethyl)pyrimidine (R03471, EC 2.7.1.49). Catalysed by hydroxymethylpyrimidine kinase / phosphomethylpyrimidine kinase / thiamine-phosphate diphosphorylase: AMBLS11_00490.
Step 3: 4-Amino-2-methyl-5-(phosphooxymethyl)pyrimidine => 4-Amino-5-hydroxymethyl-2-methylpyrimidine diphosphate. Reaction R04509 (AMBLS11_00490), as in step 7 of module M00127.
Step 4: 4-Amino-5-hydroxymethyl-2-methylpyrimidine diphosphate + 4-Methyl-5-(2-phosphooxyethyl)thiazole => Thiamin monophosphate. 4-Amino-5-hydroxymethyl-2-methylpyrimidine diphosphate + 4-Methyl-5-(2-phosphooxyethyl)thiazole <=> Diphosphate + Thiamin monophosphate (R03223, EC 2.5.1.3). Catalysed by hydroxymethylpyrimidine kinase / phosphomethylpyrimidine kinase / thiamine-phosphate diphosphorylase: AMBLS11_00490.

[Further reactions]
Thiamin monophosphate => Thiamine. Thiamin monophosphate + H2O <=> Thiamine + Orthophosphate (R02135, EC 3.1.3.1, 3.1.3.100). Catalysed by alkaline phosphatase: AMBLS11_13045; ribosome biogenesis GTPase / thiamine phosphate phosphatase: AMBLS11_02210.
Thiamin diphosphate => Thiamin monophosphate. Thiamin diphosphate + H2O <=> Thiamin monophosphate + Orthophosphate (R00615, EC 3.6.1.-). Catalysed by ribosome biogenesis GTPase / thiamine phosphate phosphatase: AMBLS11_02210.
Thiamin diphosphate => Thiamin triphosphate. Thiamin diphosphate + ADP <=> Thiamin triphosphate + AMP (R11319, EC 2.7.4.3). Catalysed by adenylate kinase: AMBLS11_11910.
D-Glyceraldehyde 3-phosphate + Pyruvate => 1-Deoxy-D-xylulose 5-phosphate. Pyruvate + D-Glyceraldehyde 3-phosphate <=> 1-Deoxy-D-xylulose 5-phosphate + CO2 (R05636, EC 2.2.1.7). Catalysed by 1-deoxy-D-xylulose-5-phosphate synthase: AMBLS11_12160.
[Enzyme]-cysteine + L-Cysteine => [Enzyme]-S-sulfanylcysteine. [Enzyme]-cysteine + L-Cysteine <=> [Enzyme]-S-sulfanylcysteine + L-Alanine (R07460, EC 2.8.1.7). Catalysed by cysteine desulfurase: AMBLS11_12920.
